AGORA2 Leuconostoc citreum LBAE C11, a genome-scale metabolic model of Leuconostoc citreum LBAE C11: subsystems with one or two reactions
Reactions are grouped by the subsystem they have in other AGORA2 strains.

Benzoate degradation
- 2-Hydroxymuconate ⇌ 4-Oxalocrotonate in the cytoplasm. 4-oxalocrotonate tautomerase (EC 5.3.2.6), encoded by LEUCOC11_RS05705.
- 2-Carboxy-2,5-dihydro-5-oxofuran-2-acetate + proton → 5-Oxo-4,5-dihydrofuran-2-acetate + Carbon dioxide in the cytoplasm. 4-carboxymuconolactone decarboxylase (EC 4.1.1.44), encoded by LEUCOC11_RS04715.

Tryptophan metabolism
- 2 Acetyl-CoA ⇌ Acetoacetyl-CoA + Coenzyme A in the cytoplasm. Acetyl Coenzyme A C-Acetyltransferase (EC 2.3.1.9), encoded by LEUCOC11_RS08890 or LEUCOC11_RS08890.

Biotin metabolism
- Holocarboxylase (biotin covalent bound to Lys residue of apoC) + ATP + Bicarbonate → ADP + Carboxybiotin-carboxyl-carrier protein + proton + hydrogenphosphate in the cytoplasm. biotin-carboxyl-carrier-protein:carbon-dioxide ligase (ADP-forming), encoded by LEUCOC11_RS01335 and unknown gene and LEUCOC11_RS01400 and LEUCOC11_RS01345.

Aminobenzoate degradation
- Benzamide + Water → benzoate + Ammonium in the cytoplasm. Acylamide aminohydrolase (EC 3.5.1.4), encoded by LEUCOC11_RS08850.

Drug metabolism
- Gemcitabine + Water + proton → 2,2-Difluorodeoxyuridine + Ammonium in the cytoplasm. Cytidine Deaminase (Gemcitabine), encoded by 1127128.3.1566.peg or 1127128.3.1875.peg.
- Water + Lactulose → D-Fructose + D-Galactose in the extracellular. B-Galactosidase (Lactulose), Extracellular, encoded by 1127128.3.1485_8.peg.

Nucleotide sugar metabolism
- dTTP + D-Glucose 1-phosphate + proton → dTDP-glucose(2-) + Diphosphate in the cytoplasm. Glucose-1-Phosphate Thymidylyltransferase (EC 2.7.7.24), encoded by LEUCOC11_RS05425.
- dTDP-glucose(2-) → dTDP-4-dehydro-6-deoxy-alpha-D-glucose(2-) + Water in the cytoplasm. DTDPglucose 4, 6-Dehydratase (EC 4.2.1.46), encoded by LEUCOC11_RS09550.

tRNA Charging
- ATP + L-glutamate + tRNA (Glu) → AMP + L-Glutamyl-tRNA(Glu) + Diphosphate in the cytoplasm. Glutamyl-tRNA synthetase (EC 6.1.1.17), encoded by LEUCOC11_RS02570.

Tetrahydrobiopterin metabolism
- GTP + Water → 7,8-dihydroneopterin 3-triphosphate(4-) + Formate + proton in the cytoplasm. GTP Cyclohydrolase I (EC 3.5.4.16), encoded by LEUCOC11_RS05650.

Miscellaneous
- Carbon dioxide + Water ⇌ proton + Bicarbonate in the cytoplasm. Carboxylic Acid Dissociation (EC 4.2.1.1), encoded by LEUCOC11_RS04380.

Oxidative phosphorylation
- Water + Diphosphate → proton + 2 hydrogenphosphate in the cytoplasm. Inorganic Diphosphatase (EC 3.6.1.1), encoded by LEUCOC11_RS03305.

Propanoate metabolism
- hydrogenphosphate + Propanoyl-CoA → Coenzyme A + Propanoyl phosphate in the cytoplasm. Phosphate acetyltransferase (EC 2.3.1.8), encoded by LEUCOC11_RS00930.
- ADP + Propanoyl phosphate ⇌ ATP + Propionate in the cytoplasm. Propionate kinase (EC 2.7.2.1), encoded by LEUCOC11_RS01540 or LEUCOC11_RS00070.

Plant polysaccharide degradation
- Water + Raffinose → D-Fructose + Melibiose in the cytoplasm. raffinose hydrolyzing enzyme (EC 3.2.1.26), encoded by LEUCOC11_RS01270.
- Water + Sucrose → D-Fructose + D-glucose in the cytoplasm. sucrose hydrolyzing enzyme (EC 3.2.1.26), encoded by LEUCOC11_RS06245 or LEUCOC11_RS00375 or LEUCOC11_RS00385 or LEUCOC11_RS07475.

Lipoate metabolism
- ATP + Lipoate ⇌ lipoyl-AMP(1-) + Diphosphate in the cytoplasm. RE1944 (EC 2.3.1.65), encoded by LEUCOC11_RS07110.

ROS detoxification
- Hydrogen peroxide + Reduced thioredoxin → 2 Water + Oxidized thioredoxin in the cytoplasm. hydrogen peroxide reductase (thioredoxin) (EC 1.11.1.7), encoded by LEUCOC11_RS01120.

Others
- Water + Peptide-L-methionine + Oxidized thioredoxin ⇌ Peptide-L-methionine (R)-S-oxide + Reduced thioredoxin in the cytoplasm. Peptide-methionine thioredoxin-disulfide S-oxidoreductase, encoded by LEUCOC11_RS06810.

Sulfur metabolism
- proton + Nicotinamide adenine dinucleotide phosphate - reduced + Oxidized thioredoxin ⇌ Nicotinamide adenine dinucleotide phosphate + Reduced thioredoxin in the cytoplasm. Thioredoxin reductase (EC 1.8.1.9), encoded by LEUCOC11_RS01435 or LEUCOC11_RS04040.

Glyoxylate and dicarboxylate metabolism
- 2-Hydroxy-3-oxopropanoate + proton + Nicotinamide adenine dinucleotide - reduced → D-glycerate + Nicotinamide adenine dinucleotide in the cytoplasm. tartronate semialdehyde reductase irreversible, encoded by LEUCOC11_RS04900.
- 2-Hydroxy-3-oxopropanoate + proton + Nicotinamide adenine dinucleotide phosphate - reduced ⇌ D-glycerate + Nicotinamide adenine dinucleotide phosphate in the cytoplasm. tartronate semialdehyde reductase, NADP (EC 1.1.1.60), encoded by LEUCOC11_RS04900.